Amino sugar and nucleotide sugar metabolism in Enterococcus mundtii QU 25
Subsystem of KBase model GCF_000504125.1, a genome-scale metabolic model of Enterococcus mundtii QU 25. It holds 12 reactions and 13 genes.
The model file names no subsystems; reactions are grouped by the subsystem or pathway that their identifiers have in BiGG, VMH, KEGG or MetaCyc, so a group may be only a fragment of its pathway.

1. N-Acetyl-D-glucosamine-6-phosphate amidohydrolase, EC 3.5.1.25
   H2O + N-Acetyl-D-glucosamine 6-phosphate ⇌ Acetate + D-Glucosamine phosphate  (cytosol)
   Genes: EMQU_RS05680

2. D-glucosamine-6-phosphate aminohydrolase (ketol isomerizing), EC 3.5.99.6
   H2O + D-Glucosamine phosphate → NH3 + D-fructose-6-phosphate  (cytosol)
   Genes: EMQU_RS11390 and EMQU_RS12025

3. D-Glucosamine 1-phosphate 1,6-phosphomutase, EC 5.4.2.10
   D-Glucosamine1-phosphate ⇌ D-Glucosamine phosphate  (cytosol)
   Genes: EMQU_RS07980

4. ATP:N-acyl-D-mannosamine 6-phosphotransferase, EC 2.7.1.60
   ATP + N-Acetyl-D-mannosamine ⇌ ADP + H+ + N-Acetylmannosamine 6-phosphate  (cytosol)
   Genes: EMQU_RS09670

5. N-Acetyl-D-glucosamine 6-phosphate 2-epimerase, EC 5.1.3.9
   N-Acetyl-D-glucosamine 6-phosphate ⇌ N-Acetylmannosamine 6-phosphate  (cytosol)
   Genes: EMQU_RS10695

6. UDP-N-acetylmuramate:NADP+ oxidoreductase, EC 1.1.1.158, 1.3.1.98
   NADP + UDP-MurNAc ⇌ NADPH + H+ + UDP-N-acetylglucosamine enolpyruvate  (cytosol)
   Genes: EMQU_RS10310

7. Phosphoenolpyruvate:UDP-N-acetyl-D-glucosamine 1-carboxyvinyl-transferase, EC 2.5.1.7
   UDP-N-acetylglucosamine + Phosphoenolpyruvate ⇌ Phosphate + UDP-N-acetylglucosamine enolpyruvate  (cytosol)
   Genes: EMQU_RS09685 and EMQU_RS03515

8. chitobiose N-acetylglucosaminohydrolase, EC 3.2.1.52
   H2O + Chitobiose → 2 N-Acetyl-D-glucosamine  (cytosol)
   Genes: EMQU_RS08855

9. Acetyl-CoA:D-glucosamine-1-phosphate N-acetyltransferase, EC 2.3.1.157
   Acetyl-CoA + D-Glucosamine1-phosphate → CoA + H+ + N-Acetyl-D-glucosamine1-phosphate  (cytosol)
   Genes: EMQU_RS13440

10. UTP:N-acetyl-alpha-D-glucosamine-1-phosphate uridylyltransferase, EC 2.7.7.23
   UTP + N-Acetyl-D-glucosamine1-phosphate ⇌ PPi + UDP-N-acetylglucosamine  (cytosol)
   Genes: EMQU_RS13440

11. UDP-N-acetyl-D-glucosamine 4-epimerase, EC 5.1.3.2, 5.1.3.7
   UDP-N-acetylglucosamine ⇌ UDP-N-acetyl-D-galactosamine  (cytosol)
   Genes: EMQU_RS04460 and EMQU_RS08440

12. UDP-N-acetyl-D-glucosamine 2-epimerase, EC 5.1.3.14
   UDP-N-acetylglucosamine → UDP-N-acetyl-D-mannosamine  (cytosol)

Genes: EMQU_RS04460, EMQU_RS08440, EMQU_RS05680, EMQU_RS09670, EMQU_RS11390, EMQU_RS12025, EMQU_RS10695, EMQU_RS10310, EMQU_RS09685, EMQU_RS03515, EMQU_RS08855, EMQU_RS13440, EMQU_RS07980